Organism: Bos taurus
Category: Metabolic

Summary:
A triglyceride (TG, triacylglycerol, TAG, or triacylglyceride) is an ester derived from glycerol and three fatty acids. Triglycerides are the main constituents of body fat in humans and other animals, as well as vegetable fat. They are also present in the blood to enable the bidirectional transference of adipose fat and blood glucose from the liver, and are a major component of human skin oils (Wikipedia). De novo biosynthesis of triglycerides is also known as the phosphatidic acid pathway, and it is mainly associated with the liver and adipose tissue. All membrane-localized enzymes are coloured dark green in the image. First, dihydroxyacetone phosphate (or glycerone phosphate) from glycolysis is used by the cytosolic enzyme glycerol-3-phosphate dehydrogenase [NAD(+)] to synthesize sn-glycerol 3-phosphate. Second, the mitochondrial outer membrane enzyme glycerol-3-phosphate acyltransferase esterifies an acyl-group to the sn-1 position of sn-glycerol 3-phosphate to form 1-acyl-sn-glycerol 3-phosphate (lysophosphatidic acid or LPA). The next three steps are localized to the endoplasmic reticulum membrane. The enzyme 1-acyl-sn-glycerol-3-phosphate acyltransferase converts LPA into phosphatidic acid (1,2-diacyl-sn-glycerol 3-phosphate) by esterifying an acyl-group to the sn-2 position of the glycerol backbone. Next, magnesium-dependent phosphatidate phosphatase catalyzes the conversion of phosphatidic acid into diacylglycerol. Last, the enzyme diacylglycerol O-acyltransferase synthesizes triacylglycerol from diacylglycerol and a fatty acyl-CoA.

Proteins:
Glycerol-3-phosphate dehydrogenase [NAD(+)], cytoplasmic (GPD1, Q5EA88); Dihydroxyacetone phosphate acyltransferase (GNPAT, A4IF87); Lipin 1 (LPIN1, E1BPE8); Diacylglycerol O-acyltransferase 1 (DGAT1, Q8MK44); 1-acyl-sn-glycerol-3-phosphate acyltransferase alpha (AGPAT1, Q95JH2)

Metabolites:
Coenzyme A; DG(20:2(11Z,14Z)/22:1(13Z)/0:0); Dihydroxyacetone phosphate; Eicosadienoyl-CoA; Erucoyl-CoA; Glycerol 3-phosphate; Hydrogen Ion; LPA(20:2(11Z,14Z)/0:0); NAD; NADH; PA(20:2(11Z,14Z)/22:1(13Z)); Phosphate; TG(20:2(11Z,14Z)/22:1(13Z)/24:0); Tetracosanoyl-CoA; Water

Reactions and transport:
1. NADH + Dihydroxyacetone phosphate + Hydrogen Ion => NAD + Glycerol 3-phosphate; enzyme: Glycerol-3-phosphate dehydrogenase [NAD(+)], cytoplasmic (GPD1)
2. Eicosadienoyl-CoA + Glycerol 3-phosphate => Coenzyme A + LPA(20:2(11Z,14Z)/0:0); enzyme: Dihydroxyacetone phosphate acyltransferase (GNPAT)
3. Transport: LPA(20:2(11Z,14Z)/0:0) [Mitochondrial Outer Membrane] => LPA(20:2(11Z,14Z)/0:0) [Endoplasmic Reticulum Membrane]
4. LPA(20:2(11Z,14Z)/0:0) + Erucoyl-CoA => Coenzyme A + PA(20:2(11Z,14Z)/22:1(13Z)); enzyme: 1-acyl-sn-glycerol-3-phosphate acyltransferase alpha (AGPAT1)
5. Water + PA(20:2(11Z,14Z)/22:1(13Z)) => DG(20:2(11Z,14Z)/22:1(13Z)/0:0) + Phosphate; enzyme: Lipin 1 (LPIN1)
6. DG(20:2(11Z,14Z)/22:1(13Z)/0:0) + Tetracosanoyl-CoA => Coenzyme A + TG(20:2(11Z,14Z)/22:1(13Z)/24:0); enzyme: Diacylglycerol O-acyltransferase 1 (DGAT1)

Linked pathways:
Glycolysis via Dihydroxyacetone phosphate

Pathway: De Novo Triacylglycerol Biosynthesis TG(20:2(11Z,14Z)/22:1(13Z)/24:0) (SMP0076561, PW077577)